AGORA2 Escherichia coli KTE50: Fatty acid synthesis
Organism: Escherichia coli KTE50
132 reactions and 13 genes.

1. 10-methyl-trans-undec-2-enoyl-ACPNAD+ oxidoreductase (A-specific) (EAR10M11x), EC 1.3.1.9
   10-methyl-trans-undec-2-enoyl-ACP + H+ + NADH => 10-methyl-undecanoyl-ACP + NAD+  (cytosol)
   Genes: A1S9_RS08400

2. 10-methyl-undecanoyl-ACPmalonyl-[acyl-carrier-protein] C-acyltransferase (decarboxylating) (3OAS10M11), EC 2.3.1.41
   10-methyl-undecanoyl-ACP + H+ + Malonyl-[acyl-carrier protein] => 12-methyl-3-oxo-tridecanoyl-ACP + acyl carrier protein + CO2  (cytosol)
   Genes: A1S9_RS09705 and A1S9_RS09725

3. 12-methyl-3-oxo-tridecanoyl-ACPNADP+ oxidoreductase (3OAR12M13), EC 1.1.1.100
   12-methyl-3-oxo-tridecanoyl-ACP + H+ + NADPH <=> 12-methyl-3-hydroxy-tridecanoyl-ACP + NADP+  (cytosol)
   Genes: A1S9_RS09715 or A1S9_RS15160

4. Fatty-acyl-ACP synthase (n-C14:0ACP), reversed (FAS140ACPrev)
   acyl carrier protein + CO2 + H2O + Myristoyl-ACP (n-C14:0ACP) + 2 NADP+ => Dodecanoyl-ACP (n-C12:0ACP) + 3 H+ + Malonyl-[acyl-carrier protein] + 2 NADPH  (cytosol)

5. 3-oxoacyl-[acyl-carrier-protein] synthase (n-C14:0) (3OAS140), EC 2.3.1.41
   Dodecanoyl-ACP (n-C12:0ACP) + H+ + Malonyl-[acyl-carrier protein] => 3-Oxotetradecanoyl-[acyl-carrier protein] + acyl carrier protein + CO2  (cytosol)
   Genes: (A1S9_RS09725 and A1S9_RS09705) or A1S9_RS03100

6. 3-oxoacyl-[acyl-carrier-protein] reductase (n-C14:0) (3OAR140), EC 1.1.1.100
   3-Oxotetradecanoyl-[acyl-carrier protein] + H+ + NADPH <=> (R)-3-Hydroxytetradecanoyl-[acyl-carrier protein] + NADP+  (cytosol)
   Genes: A1S9_RS15160 or A1S9_RS09715

7. 3-hydroxyacyl-[acyl-carrier-protein] dehydratase (n-C14:0) (3HAD140), EC 4.2.1.59
   (R)-3-Hydroxytetradecanoyl-[acyl-carrier protein] => H2O + trans-Tetradec-2-enoyl-[acyl-carrier protein]  (cytosol)

8. enoyl-[acyl-carrier-protein] reductase (NADH) (n-C14:0) (EAR140x), EC 1.3.1.9
   H+ + NADH + trans-Tetradec-2-enoyl-[acyl-carrier protein] => Myristoyl-ACP (n-C14:0ACP) + NAD+  (cytosol)
   Genes: A1S9_RS08400

9. 3-oxoacyl-[acyl-carrier-protein] synthase (n-C16:0) (3OAS160), EC 2.3.1.41
   H+ + Malonyl-[acyl-carrier protein] + Myristoyl-ACP (n-C14:0ACP) => 3-Oxohexadecanoyl-[acyl-carrier protein] + acyl carrier protein + CO2  (cytosol)
   Genes: (A1S9_RS09725 and A1S9_RS09705) or A1S9_RS03100

10. 3-oxoacyl-[acyl-carrier-protein] reductase (n-C16:0) (3OAR160), EC 1.1.1.100
   3-Oxohexadecanoyl-[acyl-carrier protein] + H+ + NADPH <=> R-3-hydroxypalmitoyl-[acyl-carrier protein] + NADP+  (cytosol)
   Genes: A1S9_RS15160 or A1S9_RS09715

11. 3-hydroxyacyl-[acyl-carrier-protein] dehydratase (n-C16:0) (3HAD160), EC 4.2.1.59
   R-3-hydroxypalmitoyl-[acyl-carrier protein] => H2O + trans-Hexadec-2-enoyl-[acyl-carrier protein]  (cytosol)

12. enoyl-[acyl-carrier-protein] reductase (NADH) (n-C16:0) (EAR160x), EC 1.3.1.9
   H+ + NADH + trans-Hexadec-2-enoyl-[acyl-carrier protein] => NAD+ + Palmitoyl-ACP (n-C16:0ACP)  (cytosol)
   Genes: A1S9_RS08400

13. 3-oxoacyl-[acyl-carrier-protein] synthase (n-C18:0) (3OAS180), EC 2.3.1.41
   H+ + Malonyl-[acyl-carrier protein] + Palmitoyl-ACP (n-C16:0ACP) => 3-Oxooctadecanoyl-[acyl-carrier protein] + acyl carrier protein + CO2  (cytosol)
   Genes: A1S9_RS09705 and A1S9_RS09725

14. 3-oxoacyl-[acyl-carrier-protein] reductase (n-C18:0) (3OAR180), EC 1.1.1.100
   3-Oxooctadecanoyl-[acyl-carrier protein] + H+ + NADPH <=> (R)-3-Hydroxyoctadecanoyl-[acyl-carrier protein] + NADP+  (cytosol)
   Genes: A1S9_RS09715 or A1S9_RS15160

15. 3-hydroxyacyl-[acyl-carrier-protein] dehydratase (n-C18:0) (3HAD180), EC 4.2.1.59
   (R)-3-Hydroxyoctadecanoyl-[acyl-carrier protein] => H2O + trans-octadec-2-enoyl-[acyl-carrier protein]  (cytosol)

16. enoyl-[acyl-carrier-protein] reductase (NADH) (n-C18:0) (EAR180x), EC 1.3.1.9
   H+ + NADH + trans-octadec-2-enoyl-[acyl-carrier protein] => NAD+ + Octadecanoyl-ACP (n-C18:0ACP)  (cytosol)
   Genes: A1S9_RS08400

17. 3-oxoacyl-[acyl-carrier-protein] synthase (n-C10:0) (3OAS100), EC 2.3.1.41
   H+ + Malonyl-[acyl-carrier protein] + Octanoyl-ACP (n-C8:0ACP) => 3-Oxodecanoyl-[acyl-carrier protein] + acyl carrier protein + CO2  (cytosol)
   Genes: (A1S9_RS09725 and A1S9_RS09705) or A1S9_RS03100

18. 3-oxoacyl-[acyl-carrier-protein] reductase (n-C10:0) (3OAR100), EC 1.1.1.100
   3-Oxodecanoyl-[acyl-carrier protein] + H+ + NADPH <=> (R)-3-Hydroxydecanoyl-[acyl-carrier protein] + NADP+  (cytosol)
   Genes: A1S9_RS15160 or A1S9_RS09715

19. 3-hydroxyacyl-[acyl-carrier-protein] dehydratase (n-C10:0) (3HAD100), EC 4.2.1.59
   (R)-3-Hydroxydecanoyl-[acyl-carrier protein] => H2O + trans-Dec-2-enoyl-[acyl-carrier protein]  (cytosol)

20. enoyl-[acyl-carrier-protein] reductase (NADH) (n-C10:0) (EAR100x), EC 1.3.1.9
   H+ + NADH + trans-Dec-2-enoyl-[acyl-carrier protein] => Decanoyl-ACP (n-C10:0ACP) + NAD+  (cytosol)
   Genes: A1S9_RS08400

21. 3-oxoacyl-[acyl-carrier-protein] synthase (n-C12:0) (3OAS120), EC 2.3.1.41
   Decanoyl-ACP (n-C10:0ACP) + H+ + Malonyl-[acyl-carrier protein] => 3-Oxododecanoyl-[acyl-carrier protein] + acyl carrier protein + CO2  (cytosol)
   Genes: (A1S9_RS09725 and A1S9_RS09705) or A1S9_RS03100

22. 3-oxoacyl-[acyl-carrier-protein] reductase (n-C12:0) (3OAR120), EC 1.1.1.100
   3-Oxododecanoyl-[acyl-carrier protein] + H+ + NADPH <=> (R)-3-Hydroxydodecanoyl-[acyl-carrier protein] + NADP+  (cytosol)
   Genes: A1S9_RS09715 or A1S9_RS15160

23. 3-hydroxyacyl-[acyl-carrier-protein] dehydratase (n-C12:0) (3HAD120), EC 4.2.1.59
   (R)-3-Hydroxydodecanoyl-[acyl-carrier protein] => H2O + trans-Dodec-2-enoyl-[acyl-carrier protein]  (cytosol)

24. enoyl-[acyl-carrier-protein] reductase (NADH) (n-C12:0) (EAR120x), EC 1.3.1.9
   H+ + NADH + trans-Dodec-2-enoyl-[acyl-carrier protein] => Dodecanoyl-ACP (n-C12:0ACP) + NAD+  (cytosol)
   Genes: A1S9_RS08400

25. 10-methyl-dodecanoyl-ACPmalonyl-[acyl-carrier-protein] C-acyltransferase (decarboxylating) (3OAS10M12), EC 2.3.1.41
   10-methyl-dodecanoyl-ACP + H+ + Malonyl-[acyl-carrier protein] => 12-methyl-3-oxo-tetra-decanoyl-ACP + acyl carrier protein + CO2  (cytosol)
   Genes: A1S9_RS09705 and A1S9_RS09725

26. 12-methyl-3-oxo-tetra-decanoyl-ACPNADP+ oxidoreductase (3OAR12M14), EC 1.1.1.100
   12-methyl-3-oxo-tetra-decanoyl-ACP + H+ + NADPH <=> 12-methyl-3-hydroxy-tetra-decanoyl-ACP + NADP+  (cytosol)
   Genes: A1S9_RS09715 or A1S9_RS15160

27. 12-methyl-3-hydroxy-tetra-decanoyl-ACP hydro-lyase (3HAD12M14), EC 4.2.1.59
   12-methyl-3-hydroxy-tetra-decanoyl-ACP => 12-methyl-trans-tetra-dec-2-enoyl-ACP + H2O  (cytosol)

28. 12-methyl-trans-tetra-dec-2-enoyl-ACPNAD+ oxidoreductase (A-specific) (EAR12M14x), EC 1.3.1.9
   12-methyl-trans-tetra-dec-2-enoyl-ACP + H+ + NADH => 12-methyl-tetra-decanoyl-ACP + NAD+  (cytosol)
   Genes: A1S9_RS08400

29. 12-methyl-tetra-decanoyl-ACPmalonyl-[acyl-carrier-protein] C-acyltransferase (decarboxylating) (3OAS12M14), EC 2.3.1.41
   12-methyl-tetra-decanoyl-ACP + H+ + Malonyl-[acyl-carrier protein] => 14-methyl-3-oxo-hexa-decanoyl-ACP + acyl carrier protein + CO2  (cytosol)
   Genes: A1S9_RS09705 and A1S9_RS09725

30. 14-methyl-3-oxo-hexa-decanoyl-ACPNADP+ oxidoreductase (3OAR14M16), EC 1.1.1.100
   14-methyl-3-oxo-hexa-decanoyl-ACP + H+ + NADPH <=> 14-methyl-3-hydroxy-hexa-decanoyl-ACP + NADP+  (cytosol)
   Genes: A1S9_RS15160 or A1S9_RS09715

31. 14-methyl-3-hydroxy-hexa-decanoyl-ACP hydro-lyase (3HAD14M16), EC 4.2.1.59
   14-methyl-3-hydroxy-hexa-decanoyl-ACP => 14-methyl-trans-hexa-dec-2-enoyl-ACP + H2O  (cytosol)

32. 14-methyl-trans-hexa-dec-2-enoyl-ACPNAD+ oxidoreductase (A-specific) (EAR14M16x), EC 1.3.1.9
   14-methyl-trans-hexa-dec-2-enoyl-ACP + H+ + NADH => 14-methyl-hexa-decanoyl-ACP + NAD+  (cytosol)
   Genes: A1S9_RS08400

33. 11-methyl-dodecanoyl-ACPmalonyl-[acyl-carrier-protein] C-acyltransferase (decarboxylating) (3OAS11M12), EC 2.3.1.41
   11-methyl-dodecanoyl-ACP + H+ + Malonyl-[acyl-carrier protein] => 13-methyl-3-oxo-tetra-decanoyl-ACP + acyl carrier protein + CO2  (cytosol)
   Genes: A1S9_RS09725 and A1S9_RS09705

34. 13-methyl-3-oxo-tetra-decanoyl-ACPNADP+ oxidoreductase (3OAR13M14), EC 1.1.1.100
   13-methyl-3-oxo-tetra-decanoyl-ACP + H+ + NADPH <=> 13-methyl-3-hydroxy-tetra-decanoyl-ACP + NADP+  (cytosol)
   Genes: A1S9_RS15160 or A1S9_RS09715

35. 13-methyl-3-hydroxy-tetra-decanoyl-ACP hydro-lyase (3HAD13M14), EC 4.2.1.59
   13-methyl-3-hydroxy-tetra-decanoyl-ACP => 13-methyl-trans-tetra-dec-2-enoyl-ACP + H2O  (cytosol)

36. 13-methyl-trans-tetra-dec-2-enoyl-ACPNAD+ oxidoreductase (A-specific) (EAR13M14x), EC 1.3.1.9
   13-methyl-trans-tetra-dec-2-enoyl-ACP + H+ + NADH => 13-methyl-tetra-decanoyl-ACP + NAD+  (cytosol)
   Genes: A1S9_RS08400

37. 13-methyl-tetra-decanoyl-ACPmalonyl-[acyl-carrier-protein] C-acyltransferase (decarboxylating) (3OAS13M14), EC 2.3.1.41
   13-methyl-tetra-decanoyl-ACP + H+ + Malonyl-[acyl-carrier protein] => 15-methyl-3-oxo-hexa-decanoyl-ACP + acyl carrier protein + CO2  (cytosol)
   Genes: A1S9_RS09725 and A1S9_RS09705

38. 15-methyl-3-oxo-hexa-decanoyl-ACPNADP+ oxidoreductase (3OAR15M16), EC 1.1.1.100
   15-methyl-3-oxo-hexa-decanoyl-ACP + H+ + NADPH <=> 15-methyl-3-hydroxy-hexa-decanoyl-ACP + NADP+  (cytosol)
   Genes: A1S9_RS15160 or A1S9_RS09715

39. 15-methyl-3-hydroxy-hexa-decanoyl-ACP hydro-lyase (3HAD15M16), EC 4.2.1.59
   15-methyl-3-hydroxy-hexa-decanoyl-ACP => 15-methyl-trans-hexa-dec-2-enoyl-ACP + H2O  (cytosol)

40. 15-methyl-trans-hexa-dec-2-enoyl-ACPNAD+ oxidoreductase (A-specific) (EAR15M16x), EC 1.3.1.9
   15-methyl-trans-hexa-dec-2-enoyl-ACP + H+ + NADH => 15-methyl-hexa-decanoyl-ACP + NAD+  (cytosol)
   Genes: A1S9_RS08400

41. 12-methyl-tridecanoyl-ACPmalonyl-[acyl-carrier-protein] C-acyltransferase (decarboxylating) (3OAS12M13), EC 2.3.1.41
   12-methyl-tridecanoyl-ACP + H+ + Malonyl-[acyl-carrier protein] => 14-methyl-3-oxo-pentadecanoyl-ACP + acyl carrier protein + CO2  (cytosol)
   Genes: A1S9_RS09705 and A1S9_RS09725

42. 14-methyl-3-oxo-pentadecanoyl-ACPNADP+ oxidoreductase (3OAR14M15), EC 1.1.1.100
   14-methyl-3-oxo-pentadecanoyl-ACP + H+ + NADPH <=> 14-methyl-3-hydroxy-pentadecanoyl-ACP + NADP+  (cytosol)
   Genes: A1S9_RS09715 or A1S9_RS15160

43. 2-methylpropionyl-ACPmalonyl-[acyl-carrier-protein] C-acyltransferase (decarboxylating) (3OAS2M3), EC 2.3.1.41
   2-methylpropionyl-ACP,isobutyryl-ACP + H+ + Malonyl-[acyl-carrier protein] => 4-methyl-3-oxo-pentanoyl-ACP + acyl carrier protein + CO2  (cytosol)
   Genes: A1S9_RS09725 and A1S9_RS09705

44. 4-methyl-3-oxo-pentanoyl-ACPNADP+ oxidoreductase (3OAR4M5), EC 1.1.1.100
   4-methyl-3-oxo-pentanoyl-ACP + H+ + NADPH <=> 4-methyl-3-hydroxy-pentanoyl-ACP + NADP+  (cytosol)
   Genes: A1S9_RS15160 or A1S9_RS09715

45. 3-methylbutanoyl-ACPmalonyl-[acyl-carrier-protein] C-acyltransferase (decarboxylating) (3OAS3M4), EC 2.3.1.41
   3-methylbutanoyl-ACP,isovaleryl-ACP + H+ + Malonyl-[acyl-carrier protein] => 5-methyl-3-oxo-hexanoyl-ACP + acyl carrier protein + CO2  (cytosol)
   Genes: A1S9_RS09725 and A1S9_RS09705

46. 5-methyl-3-oxo-hexanoyl-ACPNADP+ oxidoreductase (3OAR5M6), EC 1.1.1.100
   5-methyl-3-oxo-hexanoyl-ACP + H+ + NADPH <=> 5-methyl-3-hydroxy-hexanoyl-ACP + NADP+  (cytosol)
   Genes: A1S9_RS15160 or A1S9_RS09715

47. 5-methyl-3-hydroxy-hexanoyl-ACP hydro-lyase (3HAD5M6), EC 4.2.1.59
   5-methyl-3-hydroxy-hexanoyl-ACP => 5-methyl-trans-hex-2-enoyl-ACP + H2O  (cytosol)

48. 5-methyl-trans-hex-2-enoyl-ACPNAD+ oxidoreductase (A-specific) (EAR5M6x), EC 1.3.1.9
   5-methyl-trans-hex-2-enoyl-ACP + H+ + NADH => 5-methyl-hexanoyl-ACP + NAD+  (cytosol)
   Genes: A1S9_RS08400

49. 5-methyl-hexanoyl-ACPmalonyl-[acyl-carrier-protein] C-acyltransferase (decarboxylating) (3OAS5M6), EC 2.3.1.41
   5-methyl-hexanoyl-ACP + H+ + Malonyl-[acyl-carrier protein] => 7-methyl-3-oxo-octanoyl-ACP + acyl carrier protein + CO2  (cytosol)
   Genes: A1S9_RS09725 and A1S9_RS09705

50. 7-methyl-3-oxo-octanoyl-ACPNADP+ oxidoreductase (3OAR7M8), EC 1.1.1.100
   7-methyl-3-oxo-octanoyl-ACP + H+ + NADPH <=> 7-methyl-3-hydroxy-octanoyl-ACP + NADP+  (cytosol)
   Genes: A1S9_RS09715 or A1S9_RS15160

51. 7-methyl-3-hydroxy-octanoyl-ACP hydro-lyase (3HAD7M8), EC 4.2.1.59
   7-methyl-3-hydroxy-octanoyl-ACP => 7-methyl-trans-oct-2-enoyl-ACP + H2O  (cytosol)

52. 7-methyl-trans-oct-2-enoyl-ACPNAD+ oxidoreductase (A-specific) (EAR7M8x), EC 1.3.1.9
   7-methyl-trans-oct-2-enoyl-ACP + H+ + NADH => 7-methyl-octanoyl-ACP + NAD+  (cytosol)
   Genes: A1S9_RS08400

53. 7-methyl-octanoyl-ACPmalonyl-[acyl-carrier-protein] C-acyltransferase (decarboxylating) (3OAS7M8), EC 2.3.1.41
   7-methyl-octanoyl-ACP + H+ + Malonyl-[acyl-carrier protein] => 9-methyl-3-oxo-decanoyl-ACP + acyl carrier protein + CO2  (cytosol)
   Genes: A1S9_RS09725 and A1S9_RS09705

54. 9-methyl-3-oxo-decanoyl-ACPNADP+ oxidoreductase (3OAR9M10), EC 1.1.1.100
   9-methyl-3-oxo-decanoyl-ACP + H+ + NADPH <=> 9-methyl-3-hydroxy-decanoyl-ACP + NADP+  (cytosol)
   Genes: A1S9_RS15160 or A1S9_RS09715

55. 9-methyl-3-hydroxy-decanoyl-ACP hydro-lyase (3HAD9M10), EC 4.2.1.59
   9-methyl-3-hydroxy-decanoyl-ACP => 9-methyl-trans-dec-2-enoyl-ACP + H2O  (cytosol)

56. 9-methyl-trans-dec-2-enoyl-ACPNAD+ oxidoreductase (A-specific) (EAR9M10x), EC 1.3.1.9
   9-methyl-trans-dec-2-enoyl-ACP + H+ + NADH => 9-methyl-decanoyl-ACP + NAD+  (cytosol)
   Genes: A1S9_RS08400

57. 9-methyl-decanoyl-ACPmalonyl-[acyl-carrier-protein] C-acyltransferase (decarboxylating) (3OAS9M10), EC 2.3.1.41
   9-methyl-decanoyl-ACP + H+ + Malonyl-[acyl-carrier protein] => 11-methyl-3-oxo-dodecanoyl-ACP + acyl carrier protein + CO2  (cytosol)
   Genes: A1S9_RS09705 and A1S9_RS09725

58. 11-methyl-3-oxo-dodecanoyl-ACPNADP+ oxidoreductase (3OAR11M12), EC 1.1.1.100
   11-methyl-3-oxo-dodecanoyl-ACP + H+ + NADPH <=> 11-methyl-3-hydroxy-dodecanoyl-ACP + NADP+  (cytosol)
   Genes: A1S9_RS15160 or A1S9_RS09715

59. 11-methyl-3-hydroxy-dodecanoyl-ACP hydro-lyase (3HAD11M12), EC 4.2.1.59
   11-methyl-3-hydroxy-dodecanoyl-ACP => 11-methyl-trans-dodec-2-enoyl-ACP + H2O  (cytosol)

60. 11-methyl-trans-dodec-2-enoyl-ACPNAD+ oxidoreductase (A-specific) (EAR11M12x), EC 1.3.1.9
   11-methyl-trans-dodec-2-enoyl-ACP + H+ + NADH => 11-methyl-dodecanoyl-ACP + NAD+  (cytosol)
   Genes: A1S9_RS08400

61. 4-methyl-3-oxo-hexanoyl-ACPmalonyl-[acyl-carrier-protein] C-acyltransferase (decarboxylating) (3OAS4M3O6), EC 2.3.1.41
   2-methylbutanoyl-ACP,2-methylbutyryl-ACP + H+ + Malonyl-[acyl-carrier protein] => 4-methyl-3-oxo-hexanoyl-ACP + acyl carrier protein + CO2  (cytosol)
   Genes: A1S9_RS09725 and A1S9_RS09705

62. 4-methyl-3-oxo-hexanoyl-ACPNADP+ oxidoreductase (3OAR4M6), EC 1.1.1.100
   4-methyl-3-oxo-hexanoyl-ACP + H+ + NADPH <=> 4-methyl-3-hydroxy-hexanoyl-ACP + NADP+  (cytosol)
   Genes: A1S9_RS09715 or A1S9_RS15160

63. 4-methyl-3-hydroxy-hexanoyl-ACP hydro-lyase (3HAD4M6), EC 4.2.1.59
   4-methyl-3-hydroxy-hexanoyl-ACP => 4-methyl-trans-hex-2-enoyl-ACP + H2O  (cytosol)

64. 4-methyl-trans-hex-2-enoyl-ACPNAD+ oxidoreductase (A-specific) (EAR4M6x), EC 1.3.1.9
   4-methyl-trans-hex-2-enoyl-ACP + H+ + NADH => 4-methyl-hexanoyl-ACP + NAD+  (cytosol)
   Genes: A1S9_RS08400

65. 4-methyl-hexanoyl-ACPmalonyl-[acyl-carrier-protein] C-acyltransferase (decarboxylating) (3OAS4M6), EC 2.3.1.41
   4-methyl-hexanoyl-ACP + H+ + Malonyl-[acyl-carrier protein] => 6-methyl-3-oxo-octanoyl-ACP + acyl carrier protein + CO2  (cytosol)
   Genes: A1S9_RS09725 and A1S9_RS09705

66. 6-methyl-3-oxo-octanoyl-ACPNADP+ oxidoreductase (3OAR6M8), EC 1.1.1.100
   6-methyl-3-oxo-octanoyl-ACP + H+ + NADPH <=> 6-methyl-3-hydroxy-octanoyl-ACP + NADP+  (cytosol)
   Genes: A1S9_RS09715 or A1S9_RS15160

67. 6-methyl-3-hydroxy-octanoyl-ACP hydro-lyase (3HAD6M8), EC 4.2.1.59
   6-methyl-3-hydroxy-octanoyl-ACP => 6-methyl-trans-oct-2-enoyl-ACP + H2O  (cytosol)

68. 6-methyl-trans-oct-2-enoyl-ACPNAD+ oxidoreductase (A-specific) (EAR6M8x), EC 1.3.1.9
   6-methyl-trans-oct-2-enoyl-ACP + H+ + NADH => 6-methyl-octanoyl-ACP + NAD+  (cytosol)
   Genes: A1S9_RS08400

69. 6-methyl-octanoyl-ACPmalonyl-[acyl-carrier-protein] C-acyltransferase (decarboxylating) (3OAS6M8), EC 2.3.1.41
   6-methyl-octanoyl-ACP + H+ + Malonyl-[acyl-carrier protein] => 8-methyl-3-oxo-decanoyl-ACP + acyl carrier protein + CO2  (cytosol)
   Genes: A1S9_RS09705 and A1S9_RS09725

70. 8-methyl-3-oxo-decanoyl-ACPNADP+ oxidoreductase (3OAR8M10), EC 1.1.1.100
   8-methyl-3-oxo-decanoyl-ACP + H+ + NADPH <=> 8-methyl-3-hydroxy-decanoyl-ACP + NADP+  (cytosol)
   Genes: A1S9_RS15160 or A1S9_RS09715

71. 8-methyl-3-hydroxy-decanoyl-ACP hydro-lyase (3HAD8M10), EC 4.2.1.59
   8-methyl-3-hydroxy-decanoyl-ACP => 8-methyl-trans-dec-2-enoyl-ACP + H2O  (cytosol)

72. 8-methyl-trans-dec-2-enoyl-ACPNAD+ oxidoreductase (A-specific) (EAR8M10x), EC 1.3.1.9
   8-methyl-trans-dec-2-enoyl-ACP + H+ + NADH => 8-methyl-decanoyl-ACP + NAD+  (cytosol)
   Genes: A1S9_RS08400

73. 8-methyl-decanoyl-ACPmalonyl-[acyl-carrier-protein] C-acyltransferase (decarboxylating) (3OAS8M10), EC 2.3.1.41
   8-methyl-decanoyl-ACP + H+ + Malonyl-[acyl-carrier protein] => 10-methyl-3-oxo-dodecanoyl-ACP + acyl carrier protein + CO2  (cytosol)
   Genes: A1S9_RS09725 and A1S9_RS09705

74. 10-methyl-3-oxo-dodecanoyl-ACPNADP+ oxidoreductase (3OAR10M12), EC 1.1.1.100
   10-methyl-3-oxo-dodecanoyl-ACP + H+ + NADPH <=> 10-methyl-3-hydroxy-dodecanoyl-ACP + NADP+  (cytosol)
   Genes: A1S9_RS09715 or A1S9_RS15160

75. 10-methyl-3-hydroxy-dodecanoyl-ACP hydro-lyase (3HAD10M12), EC 4.2.1.59
   10-methyl-3-hydroxy-dodecanoyl-ACP => 10-methyl-trans-dodec-2-enoyl-ACP + H2O  (cytosol)

76. 10-methyl-trans-dodec-2-enoyl-ACPNAD+ oxidoreductase (A-specific) (EAR10M12x), EC 1.3.1.9
   10-methyl-trans-dodec-2-enoyl-ACP + H+ + NADH => 10-methyl-dodecanoyl-ACP + NAD+  (cytosol)
   Genes: A1S9_RS08400

77. 4-methyl-pentanoyl-ACPmalonyl-[acyl-carrier-protein] C-acyltransferase (decarboxylating) (3OAS4M5), EC 2.3.1.41
   4-methyl-pentanoyl-ACP + H+ + Malonyl-[acyl-carrier protein] => 6-methyl-3-oxo-heptanoyl-ACP + acyl carrier protein + CO2  (cytosol)
   Genes: A1S9_RS09725 and A1S9_RS09705

78. 6-methyl-3-oxo-heptanoyl-ACPNADP+ oxidoreductase (3OAR6M7), EC 1.1.1.100
   6-methyl-3-oxo-heptanoyl-ACP + H+ + NADPH <=> 6-methyl-3-hydroxy-heptanoyl-ACP + NADP+  (cytosol)
   Genes: A1S9_RS09715 or A1S9_RS15160

79. 3-oxoacyl-[acyl-carrier-protein] synthase (n-C6:0) (3OAS60), EC 2.3.1.41
   Butyryl-ACP (n-C4:0ACP) + H+ + Malonyl-[acyl-carrier protein] => 3-Oxohexanoyl-[acyl-carrier protein] + acyl carrier protein + CO2  (cytosol)
   Genes: (A1S9_RS09725 and A1S9_RS09705) or A1S9_RS03100

80. 3-oxoacyl-[acyl-carrier-protein] reductase (n-C6:0) (3OAR60), EC 1.1.1.100
   3-Oxohexanoyl-[acyl-carrier protein] + H+ + NADPH <=> (R)-3-Hydroxyhexanoyl-[acyl-carrier protein] + NADP+  (cytosol)
   Genes: A1S9_RS09715 or A1S9_RS15160

81. 3-hydroxyacyl-[acyl-carrier-protein] dehydratase (n-C6:0) (3HAD60), EC 4.2.1.59
   (R)-3-Hydroxyhexanoyl-[acyl-carrier protein] => H2O + trans-Hex-2-enoyl-[acyl-carrier protein]  (cytosol)

82. enoyl-[acyl-carrier-protein] reductase (NADH) (n-C6:0) (EAR60x), EC 1.3.1.9
   H+ + NADH + trans-Hex-2-enoyl-[acyl-carrier protein] => Hexanoyl-ACP (n-C6:0ACP) + NAD+  (cytosol)
   Genes: A1S9_RS08400

83. 3-oxoacyl-[acyl-carrier-protein] synthase (n-C8:0) (3OAS80), EC 2.3.1.41
   H+ + Hexanoyl-ACP (n-C6:0ACP) + Malonyl-[acyl-carrier protein] => 3-Oxooctanoyl-[acyl-carrier protein] + acyl carrier protein + CO2  (cytosol)
   Genes: (A1S9_RS09725 and A1S9_RS09705) or A1S9_RS03100

84. 3-oxoacyl-[acyl-carrier-protein] reductase (n-C8:0) (3OAR80), EC 1.1.1.100
   3-Oxooctanoyl-[acyl-carrier protein] + H+ + NADPH <=> (R)-3-Hydroxyoctanoyl-[acyl-carrier protein] + NADP+  (cytosol)
   Genes: A1S9_RS15160 or A1S9_RS09715

85. 3-hydroxyacyl-[acyl-carrier-protein] dehydratase (n-C8:0) (3HAD80), EC 4.2.1.59
   (R)-3-Hydroxyoctanoyl-[acyl-carrier protein] => H2O + trans-Oct-2-enoyl-[acyl-carrier protein]  (cytosol)

86. enoyl-[acyl-carrier-protein] reductase (NADH) (n-C8:0) (EAR80x), EC 1.3.1.9
   H+ + NADH + trans-Oct-2-enoyl-[acyl-carrier protein] => NAD+ + Octanoyl-ACP (n-C8:0ACP)  (cytosol)
   Genes: A1S9_RS08400

87. 6-methyl-heptanoyl-ACPmalonyl-[acyl-carrier-protein] C-acyltransferase (decarboxylating) (3OAS6M7), EC 2.3.1.41
   6-methyl-heptanoyl-ACP + H+ + Malonyl-[acyl-carrier protein] => 8-methyl-3-oxo-nonanoyl-ACP + acyl carrier protein + CO2  (cytosol)
   Genes: A1S9_RS09705 and A1S9_RS09725

88. 8-methyl-3-oxo-nonanoyl-ACPNADP+ oxidoreductase (3OAR8M9), EC 1.1.1.100
   8-methyl-3-oxo-nonanoyl-ACP + H+ + NADPH <=> 8-methyl-3-hydroxy-nonanoyl-ACP + NADP+  (cytosol)
   Genes: A1S9_RS09715 or A1S9_RS15160

89. 8-methyl-nonanoyl-ACPmalonyl-[acyl-carrier-protein] C-acyltransferase (decarboxylating) (3OAS8M9), EC 2.3.1.41
   8-methyl-nonanoyl-ACP + H+ + Malonyl-[acyl-carrier protein] => 10-methyl-3-oxo-undecanoyl-ACP + acyl carrier protein + CO2  (cytosol)
   Genes: A1S9_RS09725 and A1S9_RS09705

90. 10-methyl-3-oxo-undecanoyl-ACPNADP+ oxidoreductase (3OAR10M11), EC 1.1.1.100
   10-methyl-3-oxo-undecanoyl-ACP + H+ + NADPH <=> 10-methyl-3-hydroxy-undecanoyl-ACP + NADP+  (cytosol)
   Genes: A1S9_RS15160 or A1S9_RS09715

91. beta-ketoacyl-ACP synthase (KAS14), EC 2.3.1.41
   Acetyl-ACP + H+ + Malonyl-[acyl-carrier protein] => acyl carrier protein + Acetoacetyl-ACP + CO2  (cytosol)
   Genes: (A1S9_RS09705 and A1S9_RS09725) or A1S9_RS03100

92. 3-oxoacyl-[acyl-carrier-protein] reductase (n-C4:0) (3OAR40), EC 1.1.1.100
   Acetoacetyl-ACP + H+ + NADPH <=> (3R)-3-Hydroxyacyl-[acyl-carrier protein] + NADP+  (cytosol)
   Genes: A1S9_RS15160 or A1S9_RS09715

93. 3-hydroxyacyl-[acyl-carrier-protein] dehydratase (n-C4:0) (3HAD40), EC 4.2.1.59
   (3R)-3-Hydroxyacyl-[acyl-carrier protein] => But-2-enoyl-[acyl-carrier protein] + H2O  (cytosol)

94. enoyl-[acyl-carrier-protein] reductase (NADH) (n-C4:0) (EAR40x), EC 1.3.1.9
   But-2-enoyl-[acyl-carrier protein] + H+ + NADH => Butyryl-ACP (n-C4:0ACP) + NAD+  (cytosol)
   Genes: A1S9_RS08400

95. 12-methyl-trans-tridec-2-enoyl-ACPNAD+ oxidoreductase (A-specific) (EAR12M13x), EC 1.3.1.9
   12-methyl-trans-tridec-2-enoyl-ACP + H+ + NADH => 12-methyl-tridecanoyl-ACP + NAD+  (cytosol)
   Genes: A1S9_RS08400

96. 14-methyl-trans-pentadec-2-enoyl-ACPNAD+ oxidoreductase (A-specific) (EAR14M15x), EC 1.3.1.9
   14-methyl-trans-pentadec-2-enoyl-ACP + H+ + NADH => 14-methyl-pentadecanoyl-ACP + NAD+  (cytosol)
   Genes: A1S9_RS08400

97. 4-methyl-trans-pent-2-enoyl-ACPNAD+ oxidoreductase (A-specific) (EAR4M5x), EC 1.3.1.9
   4-methyl-trans-pent-2-enoyl-ACP + H+ + NADH => 4-methyl-pentanoyl-ACP + NAD+  (cytosol)
   Genes: A1S9_RS08400

98. 6-methyl-trans-hept-2-enoyl-ACPNAD+ oxidoreductase (A-specific) (EAR6M7x), EC 1.3.1.9
   6-methyl-trans-hept-2-enoyl-ACP + H+ + NADH => 6-methyl-heptanoyl-ACP + NAD+  (cytosol)
   Genes: A1S9_RS08400

99. 8-methyl-trans-non-2-enoyl-ACPNAD+ oxidoreductase (A-specific) (EAR8M9x), EC 1.3.1.9
   8-methyl-trans-non-2-enoyl-ACP + H+ + NADH => 8-methyl-nonanoyl-ACP + NAD+  (cytosol)
   Genes: A1S9_RS08400

100. 3-hydroxyacyl-CoA dehydratase (3-hydroxyisobutyryl-CoA) (ECOAH12), EC 4.2.1.17
   2-Methylprop-2-enoyl-CoA + H2O => (S)-3-Hydroxyisobutyryl-CoA  (cytosol)
   Genes: A1S9_RS03015 or A1S9_RS17950

101. 2-Methylprop-2-enoyl-CoA (2-Methylbut-2-enoyl-CoA) (ECOAH9), EC 4.2.1.17
   2-methylcrotonoyl-CoA(4-) + H2O <=> (2S,3S)-3-hydroxy-2-methylbutanoyl-CoA(4-)  (cytosol)
   Genes: A1S9_RS03015 or A1S9_RS17950

102. 3-hydroxyacyl-CoA dehydrogenase (2-Methylacetoacetyl-CoA) (HACD9), EC 1.1.1.35
   (2S,3S)-3-hydroxy-2-methylbutanoyl-CoA(4-) + NAD+ <=> 2-methylacetoacetyl-CoA(4-) + H+ + NADH  (cytosol)
   Genes: (unknown gene and (A1S9_RS17950 or A1S9_RS03015)) or (A1S9_RS17950 or A1S9_RS03015)

103. Fatty-Acid- Coenzyme A Ligase (Tetradecanoate) (FACOAL140i), EC 6.2.1.3
   ATP + CoA + tetradecanoate (n-C14:0) => AMP + Diphosphate + Tetradecanoyl-CoA (n-C14:0CoA)  (cytosol)
   Genes: WP_001295492.1 or A1S9_RS05665

104. C160 Fatty Acid Activation (FACOAL160i), EC 6.2.1.3
   ATP + CoA + Hexadecanoate (n-C16:0) => AMP + Palmitoyl-CoA (n-C16:0CoA) + Diphosphate  (cytosol)
   Genes: A1S9_RS05665 or WP_001295492.1

105. Fatty-Acid- Coenzyme A Ligase (Hexadecenoate) (FACOAL161)
   ATP + CoA + Hexadecenoate (n-C16:1) <=> AMP + Hexadecenoyl-CoA (n-C16:1CoA) + Diphosphate  (cytosol)
   Genes: WP_001295492.1 or A1S9_RS05665

106. C180 Fatty Acid Activation (FACOAL180i), EC 6.2.1.3
   ATP + CoA + octadecanoate (n-C18:0) => AMP + Diphosphate + Stearoyl-CoA (n-C18:0CoA)  (cytosol)
   Genes: WP_001295492.1 or A1S9_RS05665

107. C181 Fatty Acid Activation (FACOAL181i), EC 6.2.1.3
   ATP + CoA + octadecenoate (n-C18:1) => AMP + Octadecenoyl-CoA (n-C18:1CoA) + Diphosphate  (cytosol)
   Genes: WP_001295492.1 or A1S9_RS05665

108. fatty-acid--CoA ligase (ANTEISO15) (FACOALAI15), EC 6.2.1.3
   ATP + CoA + Fatty acid (Anteiso-C15:0) <=> fa4coa,Anteiso-C15:0 CoA Anteisopentadecanoyl-CoA + AMP + Diphosphate  (cytosol)
   Genes: WP_001295492.1 or A1S9_RS05665

109. fatty-acid--CoA ligase (ANTEISO17) (FACOALAI17), EC 6.2.1.3
   ATP + CoA + Fatty acid (Anteiso-C17:0) <=> fa12coa,Anteiso-C17:0 CoA Anteisoheptadecanoyl-CoA + AMP + Diphosphate  (cytosol)
   Genes: WP_001295492.1 or A1S9_RS05665

110. fatty-acid--CoA ligase (ISO14) (FACOALI14), EC 6.2.1.3
   ATP + CoA + Fatty acid (Iso-C14:0) <=> AMP + fa1coa,Iso-C14:0 CoA Isotetradecanoyl-CoA + Diphosphate  (cytosol)
   Genes: WP_001295492.1 or A1S9_RS05665

111. fatty-acid--CoA ligase (ISO15) (FACOALI15), EC 6.2.1.3
   ATP + CoA + Fatty acid (Iso-C15:0) <=> AMP + fa3coa,Iso-C15:0 CoA Isopentadecanoyl-CoA + Diphosphate  (cytosol)
   Genes: A1S9_RS05665 or WP_001295492.1

112. fatty-acid--CoA ligase (ISO16) (FACOALI16), EC 6.2.1.3
   ATP + CoA + Fatty acid (iso-C16:0) <=> AMP + fa6coa,Iso-C16:0 CoA Isohexadecanoyl-CoA + Diphosphate  (cytosol)
   Genes: A1S9_RS05665 or WP_001295492.1

113. fatty-acid--CoA ligase (ISO17) (FACOALI17), EC 6.2.1.3
   ATP + CoA + Fatty acid (Iso-C17:0) <=> AMP + fa11coa, Iso-C17:0 CoA Isoheptadecanoyl-CoA + Diphosphate  (cytosol)
   Genes: WP_001295492.1 or A1S9_RS05665

114. 3-hydroxyacyl-CoA dehydrogenase (acetoacetyl-CoA) (HACD1), EC 1.1.1.35
   Acetoacetyl-CoA + H+ + NADH <=> (S)-3-hydroxybutanoyl-CoA(4-) + NAD+  (cytosol)
   Genes: (unknown gene and (A1S9_RS17950 or A1S9_RS03015)) or (A1S9_RS03015 or A1S9_RS17950)

115. 3-hydroxyacyl-CoA dehydratase (3-hydroxybutanoyl-CoA) (ECOAH1), EC 4.2.1.17
   (S)-3-hydroxybutanoyl-CoA(4-) <=> crotonoyl-CoA(4-) + H2O  (cytosol)
   Genes: A1S9_RS17950 or A1S9_RS03015

116. 3-hydroxyacyl-CoA dehydrogenase (3-oxohexanoyl-CoA) (HACD2), EC 1.1.1.35
   3-Oxohexanoyl-CoA + H+ + NADH <=> (S)-3-Hydroxyhexanoyl-CoA + NAD+  (cytosol)
   Genes: (unknown gene and (A1S9_RS17950 or A1S9_RS03015)) or (A1S9_RS17950 or A1S9_RS03015)

117. 3-hydroxyacyl-CoA dehydrogenase (3-oxooctanoyl-CoA) (HACD3), EC 1.1.1.35
   3-Oxooctanoyl-CoA + H+ + NADH <=> (S)-3-Hydroxyoctanoyl-CoA + NAD+  (cytosol)
   Genes: ((A1S9_RS17950 or A1S9_RS03015) and unknown gene) or (A1S9_RS17950 or A1S9_RS03015)

118. 3-hydroxyacyl-CoA dehydratase (3-hydroxyoctanoyl-CoA) (ECOAH3), EC 4.2.1.17
   (S)-3-Hydroxyoctanoyl-CoA <=> H2O + trans-Oct-2-enoyl-CoA  (cytosol)
   Genes: A1S9_RS03015 or A1S9_RS17950

119. 3-hydroxyacyl-CoA dehydrogenase (3-oxodecanoyl-CoA) (HACD4), EC 1.1.1.35
   3-Oxodecanoyl-CoA + H+ + NADH <=> (S)-3-Hydroxydecanoyl-CoA + NAD+  (cytosol)
   Genes: (unknown gene and (A1S9_RS03015 or A1S9_RS17950)) or (A1S9_RS17950 or A1S9_RS03015)

120. 3-hydroxyacyl-CoA dehydratase (3-hydroxydecanoyl-CoA) (ECOAH4), EC 4.2.1.17
   (S)-3-Hydroxydecanoyl-CoA <=> trans-Dec-2-enoyl-CoA + H2O  (cytosol)
   Genes: A1S9_RS17950 or A1S9_RS03015

121. 3-hydroxyacyl-CoA dehydrogenase (3-oxododecanoyl-CoA) (HACD5), EC 1.1.1.35
   3-Oxododecanoyl-CoA + H+ + NADH <=> (S)-3-Hydroxydodecanoyl-CoA + NAD+  (cytosol)
   Genes: (unknown gene and (A1S9_RS17950 or A1S9_RS03015)) or (A1S9_RS17950 or A1S9_RS03015)

122. 3-hydroxyacyl-CoA dehydratase (3-hydroxydodecanoyl-CoA) (ECOAH5), EC 4.2.1.17
   (S)-3-Hydroxydodecanoyl-CoA <=> trans-Dodec-2-enoyl-CoA + H2O  (cytosol)
   Genes: A1S9_RS17950 or A1S9_RS03015

123. 3-hydroxyacyl-CoA dehydrogenase (3-oxotetradecanoyl-CoA) (HACD6), EC 1.1.1.35
   3-Oxotetradecanoyl-CoA + H+ + NADH <=> (S)-3-Hydroxytetradecanoyl-CoA + NAD+  (cytosol)
   Genes: (unknown gene and (A1S9_RS17950 or A1S9_RS03015)) or (A1S9_RS17950 or A1S9_RS03015)

124. 3-hydroxyacyl-CoA dehydratase (3-hydroxytetradecanoyl-CoA) (ECOAH6), EC 4.2.1.17
   (S)-3-Hydroxytetradecanoyl-CoA <=> H2O + trans-Tetradec-2-enoyl-CoA  (cytosol)
   Genes: A1S9_RS17950 or A1S9_RS03015

125. 3-hydroxyacyl-CoA dehydrogenase (3-oxohexadecanoyl-CoA) (HACD7), EC 1.1.1.35
   3-oxopalmitoyl-CoA(4-) + H+ + NADH <=> (S)-3-Hydroxyhexadecanoyl-CoA + NAD+  (cytosol)
   Genes: ((A1S9_RS17950 or A1S9_RS03015) and unknown gene) or (A1S9_RS03015 or A1S9_RS17950)

126. 3-hydroxyacyl-CoA dehydratase (3-hydroxyhexadecanoyl-CoA) (ECOAH7), EC 4.2.1.17
   (S)-3-Hydroxyhexadecanoyl-CoA <=> H2O + trans-Hexadec-2-enoyl-CoA  (cytosol)
   Genes: A1S9_RS17950 or A1S9_RS03015

127. 3-hydroxyadipyl-CoA dehydrogenase (NADH) (HADPCOADH3), EC 1.1.1.35
   (3S)-3-Hydroxyadipyl-CoA + NAD+ => H+ + NADH + 3-Oxoadipyl-CoA  (cytosol)
   Genes: (unknown gene and (A1S9_RS03015 or A1S9_RS17950)) or (A1S9_RS03015 or A1S9_RS17950)

128. Palmitoyl Coenzyme A Hydrolase (RE0578C)
   docosanoylcoa + H2O <=> CoA + Behenic acid + H+  (cytosol)
   Genes: A1S9_RS13360 or A1S9_RS03940 or WP_000419037.1

129. Palmitoyl Coenzyme A Hydrolase (RE0579C), EC 3.1.2.2
   H2O + tetracosanoyl-CoA (n-C24:0CoA) <=> CoA + H+ + lignocerate  (cytosol)
   Genes: A1S9_RS13360 or A1S9_RS03940 or WP_000419037.1

130. RE3237 (RE3237C)
   H2O + nervonyl coenzyme A <=> CoA + H+ + nervonate  (cytosol)
   Genes: A1S9_RS03940 or WP_000419037.1 or A1S9_RS13360

131. RE3238 (RE3238C)
   11-cis-eicosenoyl-CoA + H2O <=> Eicosenoic acid + CoA + H+  (cytosol)
   Genes: A1S9_RS13360 or WP_000419037.1 or A1S9_RS03940

132. RE3239 (RE3239C)
   cis-13-docosenoyl-CoA + H2O <=> CoA + docosenoic acid (C22:1) + H+  (cytosol)
   Genes: WP_000419037.1 or A1S9_RS03940 or A1S9_RS13360